Lactobacillus sakei strain RI-404 (Tjmoutinho/Lactobacillus): Pantothenate and CoA biosynthesis
Organism: Latilactobacillus sakei
11 reactions and 8 genes.
The model file names no subsystems; reactions are grouped by the subsystem or pathway that their identifiers have in BiGG, VMH, KEGG or MetaCyc, so a group may be only a fragment of its pathway.

- CoA + apo-ACP <-> Adenosine 3-5-bisphosphate + ACP in the cytosol. CoA:apo-[acyl-carrier-protein] pantetheinephosphotransferase (EC 2.7.8.-, 2.7.8.7), encoded by 1599__SBML_DOT(SBML_DOT__peg_._1748.
- ATP + PAN <-> ADP + H+ + 4-phosphopantothenate in the cytosol. ATP:pantothenate 4'-phosphotransferase (EC 2.7.1.33), encoded by 1599__SBML_DOT(SBML_DOT__peg_._882 or 1599__SBML_DOT(SBML_DOT__peg_._882.
- CTP + L-Cysteine + 4-phosphopantothenate -> PPi + CMP + 2 H+ + (R)-4'-Phosphopantothenoyl-L-cysteine in the cytosol. (R)-4'-Phosphopantothenate:L-cysteine ligase (EC 6.3.2.5), encoded by 1599__SBML_DOT(SBML_DOT__peg_._273.
- ATP + N-Pantothenoylcysteine <-> ADP + H+ + (R)-4'-Phosphopantothenoyl-L-cysteine in the cytosol. ATP:pantothenate 4'-phosphotransferase (EC 2.7.1.33), encoded by 1599__SBML_DOT(SBML_DOT__peg_._882.
- H+ + (R)-4'-Phosphopantothenoyl-L-cysteine -> CO2 + Phosphopantetheine in the cytosol. N-[(R)-4'-Phosphopantothenoyl]-L-cysteine carboxy-lyase (EC 4.1.1.36), encoded by 1599__SBML_DOT(SBML_DOT__peg_._273 and 1599__SBML_DOT(SBML_DOT__peg_._273.
- ATP + Phosphopantetheine <-> PPi + Dephospho-CoA in the cytosol. ATP:pantetheine-4'-phosphate adenylyltransferase (EC 2.7.7.3), encoded by 1599__SBML_DOT(SBML_DOT__peg_._1821.
- ATP + Dephospho-CoA -> ADP + CoA + H+ in the cytosol. ATP:dephospho-CoA 3'-phosphotransferase (EC 2.7.1.24), encoded by 1599__SBML_DOT(SBML_DOT__peg_._1489.
- ATP + Pantetheine <-> ADP + H+ + Phosphopantetheine in the cytosol. ATP:pantothenate 4'-phosphotransferase (EC 2.7.1.33, 2.7.1.34), encoded by 1599__SBML_DOT(SBML_DOT__peg_._882.
- ATP + L-Cysteine + 4-phosphopantothenate -> PPi + AMP + 2 H+ + (R)-4'-Phosphopantothenoyl-L-cysteine in the cytosol. (R)-4'-Phosphopantothenate:L-cysteine ligase (EC 6.3.2.5, 6.3.2.51), encoded by 1599__SBML_DOT(SBML_DOT__peg_._273.
- NADP + Pantoate <-> NADPH + H+ + 2-Dehydropantoate in the cytosol. (R)-Pantoate:NADP+ 2-oxidoreductase (EC 1.1.1.169), encoded by 1599__SBML_DOT(SBML_DOT__peg_._512 or 1599__SBML_DOT(SBML_DOT__peg_._512.
- H2O + 3-Methyl-2-oxobutanoate + 5-10-Methylenetetrahydrofolate <-> Tetrahydrofolate + 2-Dehydropantoate in the cytosol. 5,10-Methylenetetrahydrofolate:3-methyl-2-oxobutanoate hydroxymethyltransferase (EC 2.1.2.11), encoded by 1599__SBML_DOT(SBML_DOT__peg_._250.